Inositol phosphate metabolism - Shewanella baltica OS678
KEGG pathway sbt00562
Organism: Shewanella baltica OS678 (Prokaryotes > Bacteria > other Gammaproteobacteria > Shewanella)
The steps and any description are KEGG's general ones. This genome's genes are matched to them by orthology.
Class: Metabolism > Carbohydrate metabolism

[Reactions]
* 1D-myo-Inositol 3-phosphate => myo-Inositol. 1D-myo-Inositol 3-phosphate + H2O <=> myo-Inositol + Orthophosphate (R01187, EC 3.1.3.25). Catalysed by myo-inositol-1(or 4)-monophosphatase: Sbal678_2507.
* Inositol 1-phosphate => myo-Inositol. Inositol 1-phosphate + H2O <=> myo-Inositol + Orthophosphate (R01185, EC 3.1.3.25). Catalysed by myo-inositol-1(or 4)-monophosphatase: Sbal678_2507.
* 3-Oxopropanoate => Acetyl-CoA. 3-Oxopropanoate + CoA + NAD+ <=> Acetyl-CoA + CO2 + NADH + H+ (R00705, EC 1.2.1.18, 1.2.1.27). Catalysed by malonate-semialdehyde dehydrogenase (acetylating) / methylmalonate-semialdehyde dehydrogenase: Sbal678_1213, Sbal678_1563.
* 3-Oxopropanoate => Acetyl-CoA. 3-Oxopropanoate + CoA + NADP+ <=> Acetyl-CoA + CO2 + NADPH + H+ (R00706, EC 1.2.1.18). Catalysed by malonate-semialdehyde dehydrogenase (acetylating) / methylmalonate-semialdehyde dehydrogenase: Sbal678_1213, Sbal678_1563.
* Glycerone phosphate => D-Glyceraldehyde 3-phosphate. D-Glyceraldehyde 3-phosphate <=> Glycerone phosphate (R01015, EC 5.3.1.1). Catalysed by triosephosphate isomerase (TIM): Sbal678_3436.
* myo-Inositol 4-phosphate => myo-Inositol. myo-Inositol 4-phosphate + H2O <=> myo-Inositol + Orthophosphate (R01186, EC 3.1.3.25). Catalysed by myo-inositol-1(or 4)-monophosphatase: Sbal678_2507.
